One subsystem of AGORA2 Enterococcus faecium EnGen0318, a genome-scale metabolic model of Enterococcus faecium EnGen0318, version 2.01: 5 reactions and 7 genes.

- 4 Fe2+ + 4 H+ + O2 => 4 Fe3+ + 2 H2O in the cytosol. Ferroxidase (EC 1.16.3.1), encoded by UKI_RS12365.
- ATP + GTP => AMP + Guanosine 3-diphosphate 5-triphosphate + H+ in the cytosol. GTP diphosphokinase (EC 2.7.6.5), encoded by UKI_RS08405 or (yjbM or UKI_RS08515 or E6A31_RS11775).
- ATP + Riboflavin => ADP + FMN + H+ in the cytosol. Riboflavin Kinase (EC 2.7.1.26), encoded by 1158648.3.1744_17_19.peg.
- ATP + FMN + H+ => FAD + Diphosphate in the cytosol. FMN Adenylyltransferase (EC 2.7.7.2), encoded by 1158648.3.1744_17_19.peg.
- 4-(1-D-Ribitylamino)-5-aminouracil + 3,4-dihydroxy-2-butanone 4-phosphate => 6,7-Dimethyl-8-(1-D-ribityl)lumazine + 2 H2O + phosphate in the cytosol. riboflavin synthase (EC 2.5.1.9), encoded by 1158648.3.2883_8.peg.

Genes: UKI_RS12365, 1158648.3.1744_17_19.peg, UKI_RS08405, yjbM, UKI_RS08515, E6A31_RS11775, 1158648.3.2883_8.peg

Subsystem: Vitamin B2 metabolism